Eggerthella lenta DSM 2243 (maitevs/proyecto_redes): Alanine and Aspartate Metabolism
Organism: Eggerthella lenta DSM 2243
6 reactions and 9 genes.
The model file names no subsystems; reactions are grouped by the subsystem or pathway that their identifiers have in BiGG, VMH, KEGG or MetaCyc, so a group may be only a fragment of its pathway.

1. L-Alanine Transaminase (ALATA_L), EC 2.6.1.2
   2-Oxoglutarate + L-alanine ⇌ L-glutamate + Pyruvate  (cytosol)
   Genes: 479437_5_1523_peg

2. Aspartate Transaminase (ASPTA), EC 2.6.1.1
   2-Oxoglutarate + L-aspartate ⇌ L-glutamate + Oxaloacetate  (cytosol)
   Genes: 479437_5_164_peg or 479437_5_196_peg

3. Alanine Racemase (ALAR), EC 5.1.1.1
   L-alanine ⇌ D-alanine  (cytosol)
   Genes: 479437_5_2859_peg

4. D-alanine--D-alanine ligase (EC 6.3.2.4) (ALAALA)
   2 D-alanine + ATP-energy → ADP + D-Alanyl-D-alanine + H+ + phosphate  (cytosol)
   Genes: g_1738_peg_89 or g_1738_peg_907

5. Asparagine Synthase (Glutamine-Hydrolysing) (ASNS1), EC 6.3.5.4
   L-aspartate + ATP-energy + L-glutamine + H2O → AMP + L-asparagine + L-glutamate + H+ + Diphosphate  (cytosol)
   Genes: 479437_5_1082_12_peg or 479437_5_2185_12_peg

6. L-Asparagine Amidohydrolase / Cyanoamino Acid Metabolism / Nitrogen Metabolism Ec:3.5.1.1 Ec:3.5.1.38 (r0127)
   L-asparagine + H2O → L-aspartate + Ammonium  (cytosol)
   Genes: 479437_5_795_16_peg

Genes: 479437_5_1523_peg, 479437_5_1082_12_peg, 479437_5_2185_12_peg, g_1738_peg_89, g_1738_peg_907, 479437_5_2859_peg, 479437_5_164_peg, 479437_5_196_peg, 479437_5_795_16_peg